A KEGG organism pathway
Organism: Clostridium botulinum BKT015925 (Prokaryotes > Bacteria > Clostridia > Clostridium)
Derived from the reference map by orthology, which does not show that the pathway is active here.

Reaction sequence 1 (genes listed for only part of it):
1. Oxaloacetate + Acetyl-CoA => Citrate. Citrate + CoA <=> Acetyl-CoA + H2O + Oxaloacetate (R00351, EC 2.3.3.5). Catalysed by 2-methylcitrate synthase: CbC4_1978.
2. Citrate => Isocitrate. Reaction R01325 then R01900 or R01324. No gene is listed for this step.
3. Isocitrate => 2-Oxoglutarate. Isocitrate + NAD+ <=> 2-Oxoglutarate + CO2 + NADH + H+ (R00709, EC 1.1.1.41). Catalysed by isocitrate dehydrogenase (NAD+): CbC4_1895.

Further reactions:
3-Methyl-2-oxobutanoic acid <=> L-Valine. L-Valine + 2-Oxoglutarate <=> 3-Methyl-2-oxobutanoic acid + L-Glutamate (R01214, EC 2.6.1.42). Catalysed by branched-chain amino acid aminotransferase: CbC4_1078, ilvE (CbC4_1932).
(S)-3-Methyl-2-oxopentanoic acid <=> L-Isoleucine. L-Isoleucine + 2-Oxoglutarate <=> (S)-3-Methyl-2-oxopentanoic acid + L-Glutamate (R02199, EC 2.6.1.42). Catalysed by branched-chain amino acid aminotransferase: CbC4_1078, ilvE.
L-Aspartate => 4-Phospho-L-aspartate. ATP + L-Aspartate <=> ADP + 4-Phospho-L-aspartate (R00480, EC 2.7.2.4). Catalysed by aspartate kinase: CbC4_1436, CbC4_1936.
4-Phospho-L-aspartate => L-Aspartate 4-semialdehyde. L-Aspartate 4-semialdehyde + Orthophosphate + NADP+ <=> 4-Phospho-L-aspartate + NADPH + H+ (R02291, EC 1.2.1.11). Catalysed by aspartate-semialdehyde dehydrogenase: CbC4_0933.
Links 2-Oxoglutarate + L-Phenylalanine and L-Glutamate + Phenylpyruvate. L-Phenylalanine + 2-Oxoglutarate <=> Phenylpyruvate + L-Glutamate (R00694, EC 2.6.1.1). Catalysed by aspartate aminotransferase: CbC4_1429; aspartate aminotransferase: CbC4_2040.
Links 2-Oxoglutarate + L-Tyrosine and L-Glutamate + 3-(4-Hydroxyphenyl)pyruvate. L-Tyrosine + 2-Oxoglutarate <=> 3-(4-Hydroxyphenyl)pyruvate + L-Glutamate (R00734, EC 2.6.1.1). Catalysed by aspartate aminotransferase: CbC4_1429; aspartate aminotransferase: CbC4_2040.
Pyruvate => Acetyl-CoA. 2 Reduced ferredoxin + Acetyl-CoA + CO2 + 2 H+ <=> 2 Oxidized ferredoxin + Pyruvate + CoA (R01196, EC 1.2.7.1). Catalysed by pyruvate-ferredoxin/flavodoxin oxidoreductase: nifJ (CbC4_1075).
Pyruvate => Acetyl-CoA. Pyruvate + CoA + Oxidized flavodoxin <=> Acetyl-CoA + CO2 + Reduced flavodoxin (R10866, EC 1.2.8.1). Catalysed by pyruvate-ferredoxin/flavodoxin oxidoreductase: nifJ.
2-Oxobutanoate <=> (S)-2-Aminobutanoate. (S)-2-Aminobutanoate + 2-Oxoglutarate <=> 2-Oxobutanoate + L-Glutamate (R10991, EC 2.6.1.42). Catalysed by branched-chain amino acid aminotransferase: CbC4_1078, ilvE.
Oxaloacetate <=> L-Aspartate. L-Aspartate + 2-Oxoglutarate <=> Oxaloacetate + L-Glutamate (R00355, EC 2.6.1.1). Catalysed by aspartate aminotransferase: CbC4_1429; aspartate aminotransferase: CbC4_2040.
4-Methyl-2-oxopentanoate <=> L-Leucine. L-Leucine + 2-Oxoglutarate <=> 4-Methyl-2-oxopentanoate + L-Glutamate (R01090, EC 2.6.1.42). Catalysed by branched-chain amino acid aminotransferase: CbC4_1078, ilvE.
Links 2-Oxo-5-methylthiopentanoic acid and Homomethionine. 2-Oxo-5-methylthiopentanoic acid + L-Amino acid <=> Homomethionine + 2-Oxo acid (R08622, EC 2.6.1.-). Catalysed by branched-chain amino acid aminotransferase: CbC4_1078, ilvE.
Links 2-Oxo-6-methylthiohexanoic acid and Dihomomethionine. 2-Oxo-6-methylthiohexanoic acid + L-Amino acid <=> Dihomomethionine + 2-Oxo acid (R08626, EC 2.6.1.-). Catalysed by branched-chain amino acid aminotransferase: CbC4_1078, ilvE.

This pathway is 2-Oxocarboxylic acid metabolism - Clostridium botulinum BKT015925.
KEGG pathway cbn01210
Class: Pathway map

Modules complete in this genome:
Citrate cycle, first carbon oxidation, oxaloacetate => 2-oxoglutarate (M00010)
Pyruvate oxidation, pyruvate => acetyl-CoA (M00307)
